A KEGG organism pathway
Organism: Propionibacterium freudenreichii subsp. freudenreichii DSM 20271 (Prokaryotes > Bacteria > Actinomycetota > Propionibacterium)
Genes are placed on KEGG's reference pathway by orthology. The organism may not use every step.

[Reactions]
  1D-myo-Inositol 3-phosphate => myo-Inositol. 1D-myo-Inositol 3-phosphate + H2O <=> myo-Inositol + Orthophosphate (R01187, EC 3.1.3.25). Catalysed by myo-inositol-1(or 4)-monophosphatase: RM25_0257.
  Inositol 1-phosphate => myo-Inositol. Inositol 1-phosphate + H2O <=> myo-Inositol + Orthophosphate (R01185, EC 3.1.3.25). Catalysed by myo-inositol-1(or 4)-monophosphatase: RM25_0257.
  myo-Inositol <=> 2,4,6/3,5-Pentahydroxycyclohexanone. myo-Inositol + NAD+ <=> 2,4,6/3,5-Pentahydroxycyclohexanone + NADH + H+ (R01183, EC 1.1.1.18). Catalysed by myo-inositol 2-dehydrogenase / D-chiro-inositol 1-dehydrogenase: RM25_0238, RM25_1811, RM25_2210.
  2,4,6/3,5-Pentahydroxycyclohexanone <=> 3D-3,5/4-Trihydroxycyclohexane-1,2-dione. 2,4,6/3,5-Pentahydroxycyclohexanone <=> 3D-3,5/4-Trihydroxycyclohexane-1,2-dione + H2O (R02782, EC 4.2.1.44). Catalysed by inosose dehydratase: RM25_0237, RM25_1809, RM25_2209.
  3D-3,5/4-Trihydroxycyclohexane-1,2-dione => 5-Deoxy-D-glucuronate. 3D-3,5/4-Trihydroxycyclohexane-1,2-dione + H2O <=> 5-Deoxy-D-glucuronate (R08603, EC 3.7.1.22). Catalysed by 3D-(3,5/4)-trihydroxycyclohexane-1,2-dione acylhydrolase (decyclizing): RM25_1817.
  5-Deoxy-D-glucuronate <=> 2-Deoxy-5-keto-D-gluconic acid (R08503, EC 5.3.1.30). Catalysed by 5-deoxy-glucuronate isomerase: RM25_1816.
  2-Deoxy-5-keto-D-gluconic acid => 2-Deoxy-5-keto-D-gluconic acid 6-phosphate. 2-Deoxy-5-keto-D-gluconic acid + ATP <=> 2-Deoxy-5-keto-D-gluconic acid 6-phosphate + ADP (R05661, EC 2.7.1.92). Catalysed by 5-dehydro-2-deoxygluconokinase: RM25_1814.
  3-Oxopropanoate => Acetyl-CoA. 3-Oxopropanoate + CoA + NAD+ <=> Acetyl-CoA + CO2 + NADH + H+ (R00705, EC 1.2.1.18, 1.2.1.27). Catalysed by malonate-semialdehyde dehydrogenase (acetylating) / methylmalonate-semialdehyde dehydrogenase: RM25_1818.
  3-Oxopropanoate => Acetyl-CoA. 3-Oxopropanoate + CoA + NADP+ <=> Acetyl-CoA + CO2 + NADPH + H+ (R00706, EC 1.2.1.18). Catalysed by malonate-semialdehyde dehydrogenase (acetylating) / methylmalonate-semialdehyde dehydrogenase: RM25_1818.
  Glycerone phosphate => D-Glyceraldehyde 3-phosphate. D-Glyceraldehyde 3-phosphate <=> Glycerone phosphate (R01015, EC 5.3.1.1). Catalysed by triosephosphate isomerase (TIM): RM25_1431.
  myo-Inositol 4-phosphate => myo-Inositol. myo-Inositol 4-phosphate + H2O <=> myo-Inositol + Orthophosphate (R01186, EC 3.1.3.25). Catalysed by myo-inositol-1(or 4)-monophosphatase: RM25_0257.
  D-Glucose 6-phosphate <=> 1D-myo-Inositol 3-phosphate (R07324, EC 5.5.1.4). Catalysed by myo-inositol-1-phosphate synthase: RM25_1895.
  1D-chiro-Inositol <=> 1-Keto-D-chiro-inositol. 1D-chiro-Inositol + NAD+ <=> 1-Keto-D-chiro-inositol + NADH + H+ (R09951, EC 1.1.1.369). Catalysed by myo-inositol 2-dehydrogenase / D-chiro-inositol 1-dehydrogenase: RM25_0238, RM25_1811, RM25_2210.

Name of this pathway: Inositol phosphate metabolism - Propionibacterium freudenreichii subsp. freudenreichii DSM 20271
KEGG pathway pfre00562
Class: Metabolism > Carbohydrate metabolism
